AGORA2 Streptococcus agalactiae BSU260: Transport, extracellular (part 1 of 3)
Organism: Streptococcus agalactiae BSU260
471 reactions and 129 genes.

- 1-hydroxy S-ibuprofen-glucuronide [extracellular space] → 1-hydroxy S-ibuprofen-glucuronide [cytosol]. Transport of D-Glucuronate (in),1-hydroxy S-ibuprofen-glucuronide, encoded by 1105231.3.1453_58.peg.
- 1-hydroxy S-ibuprofen [cytosol] → 1-hydroxy S-ibuprofen [extracellular space]. beta-glucuronidase reaction product export,1-hydroxy S-ibuprofen, no gene assigned.
- 1-OH-midazolam-glucuronide [extracellular space] → 1-OH-midazolam-glucuronide [cytosol]. transport of D-Glucuronate 1-OH-midazolam-glucuronide, encoded by 1105231.3.1453_58.peg.
- 1-OH-midazolam [cytosol] → 1-OH-midazolam [extracellular space]. beta-glucuronidase reaction product export 1-OH-midazolam, no gene assigned.
- 2-hydroxy-atorvastatin-acyl-glucuronide [extracellular space] → 2-hydroxy-atorvastatin-acyl-glucuronide [cytosol]. transport of D-Glucuronate 2-hydroxy-atorvastatin-acyl-glucuronide, encoded by 1105231.3.1453_58.peg.
- 2-hydroxy-atorvastatin-acid / ortho-hydroxy-atorvastatin acid [cytosol] → 2-hydroxy-atorvastatin-acid / ortho-hydroxy-atorvastatin acid [extracellular space]. beta-glucuronidase reaction product export 2-hydroxy-atorvastatin-acid / ortho-hydroxy-atorvastatin acid, no gene assigned.
- 2-hydroxy-atorvastatin-lactone-glucuronide [extracellular space] → 2-hydroxy-atorvastatin-lactone-glucuronide [cytosol]. transport of D-Glucuronate 2-hydroxy-atorvastatin-lactone-glucuronide, encoded by 1105231.3.1453_58.peg.
- 2-hydroxy-atorvastatin-lactone / ortho-hydroxy-atorvastatin lactone [cytosol] → 2-hydroxy-atorvastatin-lactone / ortho-hydroxy-atorvastatin lactone [extracellular space]. beta-glucuronidase reaction product export 2-hydroxy-atorvastatin-lactone / ortho-hydroxy-atorvastatin lactone, no gene assigned.
- 2-hydroxy S-ibuprofen-glucuronide [extracellular space] → 2-hydroxy S-ibuprofen-glucuronide [cytosol]. Transport of D-Glucuronate (in),2-hydroxy S-ibuprofen-glucuronide, encoded by 1105231.3.1453_58.peg.
- 2-hydroxy-S-ibuprofen [cytosol] → 2-hydroxy-S-ibuprofen [extracellular space]. beta-glucuronidase reaction product export,2-hydroxy-S-ibuprofen, no gene assigned.
- 2-Hydroxy Carbamazepine Glucuronide [extracellular space] → 2-Hydroxy Carbamazepine Glucuronide [cytosol]. transport of D-Glucuronate 2-Hydroxy Carbamazepine Glucuronide, encoded by 1105231.3.1453_58.peg.
- 2-Hydroxycarbamazepine [cytosol] → 2-Hydroxycarbamazepine [extracellular space]. beta-glucuronidase reaction product export 2-Hydroxycarbamazepine, no gene assigned.
- 2-Hydroxymetronidazole Glucuronide [extracellular space] → 2-Hydroxymetronidazole Glucuronide [cytosol]. transport of D-Glucuronate 2-Hydroxymetronidazole Glucuronide, encoded by 1105231.3.1453_58.peg.
- 2-Hydroxymetronidazole [cytosol] → 2-Hydroxymetronidazole [extracellular space]. beta-glucuronidase reaction product export 2-Hydroxymetronidazole, no gene assigned.
- 3-hydroxy S-ibuprofen-glucuronide [extracellular space] → 3-hydroxy S-ibuprofen-glucuronide [cytosol]. Transport of D-Glucuronate (in),3-hydroxy S-ibuprofen-glucuronide, encoded by 1105231.3.1453_58.peg.
- 3-hydroxy S-ibuprofen [cytosol] → 3-hydroxy S-ibuprofen [extracellular space]. beta-glucuronidase reaction product export,3-hydroxy S-ibuprofen, no gene assigned.
- 3-methoxy-acetaminophen [cytosol] → 3-methoxy-acetaminophen [extracellular space]. beta-glucuronidase reaction product export 3-methoxy-acetaminophen, no gene assigned.
- 3-Hydroxy Carbamazepine Glucuronide [extracellular space] → 3-Hydroxy Carbamazepine Glucuronide [cytosol]. transport of D-Glucuronate 3-Hydroxy Carbamazepine Glucuronide, encoded by 1105231.3.1453_58.peg.
- 3-Hydroxycarbamazepine [cytosol] → 3-Hydroxycarbamazepine [extracellular space]. beta-glucuronidase reaction product export 3-Hydroxycarbamazepine, no gene assigned.
- 3-Hydroxydesloratadine Glucuronide [extracellular space] → 3-Hydroxydesloratadine Glucuronide [cytosol]. transport of D-Glucuronate 3-Hydroxydesloratadine Glucuronide, encoded by 1105231.3.1453_58.peg.
- 3-Hydroxydesloratadine [cytosol] → 3-Hydroxydesloratadine [extracellular space]. beta-glucuronidase reaction product export 3-Hydroxydesloratadine, no gene assigned.
- 3-Hydroxy N-Desethylamiodarone Glucuronide (3-Hydroxy_MDEA_Glc) (M15) [extracellular space] → 3-Hydroxy N-Desethylamiodarone Glucuronide (3-Hydroxy_MDEA_Glc) (M15) [cytosol]. transport of D-Glucuronate 3-Hydroxy N-Desethylamiodarone Glucuronide (3-Hydroxy_MDEA_Glc) (M15), encoded by 1105231.3.1453_58.peg.
- 3-Hydroxy N-Desethylamiodarone (3-Hydroxy_MDEA) (M8) [cytosol] → 3-Hydroxy N-Desethylamiodarone (3-Hydroxy_MDEA) (M8) [extracellular space]. beta-glucuronidase reaction product export 3-Hydroxy N-Desethylamiodarone (3-Hydroxy_MDEA) (M8), no gene assigned.
- 3-Hydroxymorphinan O-Glucuronide [extracellular space] → 3-Hydroxymorphinan O-Glucuronide [cytosol]. transport of D-Glucuronate 3-Hydroxymorphinan O-Glucuronide, encoded by 1105231.3.1453_58.peg.
- 3-Hydroxymorphinan [cytosol] → 3-Hydroxymorphinan [extracellular space]. beta-glucuronidase reaction product export 3-Hydroxymorphinan, no gene assigned.
- 4-Dehydroxytempol 1-O-Glucuronide [extracellular space] → 4-Dehydroxytempol 1-O-Glucuronide [cytosol]. transport of D-Glucuronate 4-Dehydroxytempol 1-O-Glucuronide, encoded by 1105231.3.1453_58.peg.
- 4-Dehydroxytempol [cytosol] → 4-Dehydroxytempol [extracellular space]. beta-glucuronidase reaction product export 4-Dehydroxytempol, no gene assigned.
- 4-OH-midazolam-glucuronide [extracellular space] → 4-OH-midazolam-glucuronide [cytosol]. transport of D-Glucuronate 4-OH-midazolam-glucuronide, encoded by 1105231.3.1453_58.peg.
- 4-OH-midazolam [cytosol] → 4-OH-midazolam [extracellular space]. beta-glucuronidase reaction product export 4-OH-midazolam, no gene assigned.
- 4-Hydroxydiclofenac Glucuronide [extracellular space] → 4-Hydroxydiclofenac Glucuronide [cytosol]. transport of D-Glucuronate 4-Hydroxydiclofenac Glucuronide, encoded by 1105231.3.1453_58.peg.
- 4-Hydroxydiclofenac [cytosol] → 4-Hydroxydiclofenac [extracellular space]. beta-glucuronidase reaction product export 4-Hydroxydiclofenac, no gene assigned.
- 4-Hydroxybenzyl Ketoprofen Glucuronide [extracellular space] → 4-Hydroxybenzyl Ketoprofen Glucuronide [cytosol]. transport of D-Glucuronate 4-Hydroxybenzyl Ketoprofen Glucuronide, encoded by 1105231.3.1453_58.peg.
- 4-Hydroxybenzyl Ketoprofen [cytosol] → 4-Hydroxybenzyl Ketoprofen [extracellular space]. beta-glucuronidase reaction product export 4-Hydroxybenzyl Ketoprofen, no gene assigned.
- 4-Hydroxy Levamisole Glucuronide [extracellular space] → 4-Hydroxy Levamisole Glucuronide [cytosol]. transport of D-Glucuronate 4-Hydroxy Levamisole Glucuronide, encoded by 1105231.3.1453_58.peg.
- 4-Hydroxy Levamisole (M1) [cytosol] → 4-Hydroxy Levamisole (M1) [extracellular space]. beta-glucuronidase reaction product export 4-Hydroxy Levamisole (M1), no gene assigned.
- 4-Hydroxymethamphetamine Glucuronide [extracellular space] → 4-Hydroxymethamphetamine Glucuronide [cytosol]. transport of D-Glucuronate 4-Hydroxymethamphetamine Glucuronide, encoded by 1105231.3.1453_58.peg.
- 4-Hydroxymethamphetamine [cytosol] → 4-Hydroxymethamphetamine [extracellular space]. beta-glucuronidase reaction product export 4-Hydroxymethamphetamine, no gene assigned.
- 4-Hydroxypropranolol Glucuronide [extracellular space] → 4-Hydroxypropranolol Glucuronide [cytosol]. transport of D-Glucuronate 4-Hydroxypropranolol Glucuronide, encoded by 1105231.3.1453_58.peg.
- 4-Hydroxypropanolol [cytosol] → 4-Hydroxypropanolol [extracellular space]. beta-glucuronidase reaction product export 4-Hydroxypropanolol, no gene assigned.
- 4-Hydroxy Triazolam Glucuronide [extracellular space] → 4-Hydroxy Triazolam Glucuronide [cytosol]. transport of D-Glucuronate 4-Hydroxy Triazolam Glucuronide, encoded by 1105231.3.1453_58.peg.
- 4-Hydroxytriazolam [cytosol] → 4-Hydroxytriazolam [extracellular space]. beta-glucuronidase reaction product export 4-Hydroxytriazolam, no gene assigned.
- 4-Hydroxyvoriconazole Glucuronide [extracellular space] → 4-Hydroxyvoriconazole Glucuronide [cytosol]. transport of D-Glucuronate 4-Hydroxyvoriconazole Glucuronide, encoded by 1105231.3.1453_58.peg.
- 4-Hydroxyvoriconazole [cytosol] → 4-Hydroxyvoriconazole [extracellular space]. beta-glucuronidase reaction product export 4-Hydroxyvoriconazole, no gene assigned.
- 5-hydroxy-fluvastatin-glucuronide [extracellular space] → 5-hydroxy-fluvastatin-glucuronide [cytosol]. transport of D-Glucuronate 5-hydroxy-fluvastatin-glucuronide, encoded by 1105231.3.1453_58.peg.
- 5-hydroxy-fluvastatin [cytosol] → 5-hydroxy-fluvastatin [extracellular space]. beta-glucuronidase reaction product export 5-hydroxy-fluvastatin, no gene assigned.
- 5-Hydroxy-Sulfapyridine-O-Glucuronide [extracellular space] → 5-Hydroxy-Sulfapyridine-O-Glucuronide [cytosol]. transport of D-Glucuronate 5-Hydroxy-Sulfapyridine-O-Glucuronide, encoded by 1105231.3.1453_58.peg.
- 5-Hydroxy-Sulfapyridine [cytosol] → 5-Hydroxy-Sulfapyridine [extracellular space]. beta-glucuronidase reaction product export 5-Hydroxy-Sulfapyridine, no gene assigned.
- 6-beta-OH-gliclazide-glucuronide [extracellular space] → 6-beta-OH-gliclazide-glucuronide [cytosol]. transport of D-Glucuronate 6-beta-OH-gliclazide-glucuronide, encoded by 1105231.3.1453_58.peg.
- 6-beta-OH-gliclazide [cytosol] → 6-beta-OH-gliclazide [extracellular space]. beta-glucuronidase reaction product export 6-beta-OH-gliclazide, no gene assigned.
- 6-hydroxy-fluvastatin-glucuronide [extracellular space] → 6-hydroxy-fluvastatin-glucuronide [cytosol]. transport of D-Glucuronate 6-hydroxy-fluvastatin-glucuronide, encoded by 1105231.3.1453_58.peg.
- 6-hydroxy-fluvastatin [cytosol] → 6-hydroxy-fluvastatin [extracellular space]. beta-glucuronidase reaction product export 6-hydroxy-fluvastatin, no gene assigned.
- 7-beta-OH-gliclazide-glucuronide [extracellular space] → 7-beta-OH-gliclazide-glucuronide [cytosol]. Transport of D-Glucuronate (in),7-beta-OH-gliclazide-glucuronide, encoded by 1105231.3.1453_58.peg.
- 7-beta-OH-gliclazide [cytosol] → 7-beta-OH-gliclazide [extracellular space]. beta-glucuronidase reaction product export,7-beta-OH-gliclazide, no gene assigned.
- 7-hydroxy-Efavirenz Glucuronide [extracellular space] → 7-hydroxy-Efavirenz Glucuronide [cytosol]. transport of D-Glucuronate 7-hydroxy-Efavirenz Glucuronide, encoded by 1105231.3.1453_58.peg.
- 7-hydroxy-Efavirenz [cytosol] → 7-hydroxy-Efavirenz [extracellular space]. beta-glucuronidase reaction product export 7-hydroxy-Efavirenz, no gene assigned.
- 8,14-Dihydroxyefavirenz Glucuronide [extracellular space] → 8,14-Dihydroxyefavirenz Glucuronide [cytosol]. transport of D-Glucuronate 8 14-Dihydroxyefavirenz Glucuronide, encoded by 1105231.3.1453_58.peg.
- 8,14-Dihydroxyefavirenz [cytosol] → 8,14-Dihydroxyefavirenz [extracellular space]. beta-glucuronidase reaction product export 8 14-Dihydroxyefavirenz, no gene assigned.
- 8-hydroxy-Efavirenz Glucuronide [extracellular space] → 8-hydroxy-Efavirenz Glucuronide [cytosol]. transport of D-Glucuronate 8-hydroxy-Efavirenz Glucuronide, encoded by 1105231.3.1453_58.peg.
- 8-hydroxy-Efavirenz [cytosol] → 8-hydroxy-Efavirenz [extracellular space]. beta-glucuronidase reaction product export 8-hydroxy-Efavirenz, no gene assigned.
- Acetaldehyde [extracellular space] ⇌ Acetaldehyde [cytosol]. Acetaldehyde Reversible Transport, no gene assigned. MetaNetX MNXR95212.
- N-acetyl-D-glucosamine [extracellular space] + H+ [extracellular space] → N-acetyl-D-glucosamine [cytosol] + H+ [cytosol]. N-acetylglucosamine transport via proton symport irreversible, no gene assigned.
- N-acetyl-D-glucosamine [extracellular space] + Phosphoenolpyruvate [cytosol] → N-acetyl-D-glucosamine 6-phosphate(2-) [cytosol] + Pyruvate [cytosol]. N-Acetyl-D-glucosamine transport via PEP:Pyr PTS (EC 2.7.1.69), encoded by SAG0100_RS114500 and unknown genes. MetaNetX MNXR81468.
- Acetaminophen glucuronide [extracellular space] → Acetaminophen glucuronide [cytosol]. transport of D-Glucuronate Acetaminophen glucuronide, encoded by 1105231.3.1453_58.peg.
- Acetaminophen Glucuronide [extracellular space] → Acetaminophen Glucuronide [cytosol]. transport of D-Glucuronate Acetaminophen Glucuronide, encoded by 1105231.3.1453_58.peg.
- acetaminophen/ paracetamol [cytosol] → acetaminophen/ paracetamol [extracellular space]. beta-glucuronidase reaction product export Acetaminophen, no gene assigned.
- N-acetylneuraminate [extracellular space] + ATP [cytosol] + H2O [cytosol] → N-acetylneuraminate [cytosol] + ADP [cytosol] + H+ [cytosol] + phosphate [cytosol]. N-acetylneuraminic acid uptake via ABC transporter, no gene assigned.
- (R)-Acetoin [extracellular space] ⇌ (R)-Acetoin [cytosol]. R acetoin diffusion, no gene assigned.
- Acetyl 4-Aminobenzoylglycine Glucuronide [extracellular space] → Acetyl 4-Aminobenzoylglycine Glucuronide [cytosol]. transport of D-Glucuronate Acetyl 4-Aminobenzoylglycine Glucuronide, encoded by 1105231.3.1453_58.peg.
- Acetyl 4-Aminobenzoylglycine [cytosol] → Acetyl 4-Aminobenzoylglycine [extracellular space]. beta-glucuronidase reaction product export Acetyl 4-Aminobenzoylglycine, no gene assigned.
- Acetate [extracellular space] ⇌ Acetate [cytosol]. acetate transporter, no gene assigned.
- Adenosylcobalamin [extracellular space] + ATP [cytosol] + H2O [cytosol] → Adenosylcobalamin [cytosol] + ADP [cytosol] + H+ [cytosol] + phosphate [cytosol]. Adenosylcobalamin transport via ABC system, encoded by 1105231.3.1513_58.peg. MetaNetX MNXR79875.
- L-alanyl-L-aspartate [extracellular space] + ATP [cytosol] + H2O [cytosol] → ADP [cytosol] + L-alanyl-L-aspartate [cytosol] + H+ [cytosol] + phosphate [cytosol]. L-alanyl-L-aspartate transport via ABC system, encoded by SAG0100_RS120245 or (SAG0100_RS120235 or SAG0100_RS112495) or SAG0100_RS120240 or SAG0100_RS120225. MetaNetX MNXR66728.
- L-alanyl-L-glutamine [extracellular space] + ATP [cytosol] + H2O [cytosol] → ADP [cytosol] + L-alanyl-L-glutamine [cytosol] + H+ [cytosol] + phosphate [cytosol]. L-alanyl-L-glutamine transport via ABC system, encoded by SAG0100_RS120245 or (SAG0100_RS112495 or SAG0100_RS120235) or SAG0100_RS120240 or SAG0100_RS120225. MetaNetX MNXR66733.
- L-alanyl-L-glutamate [extracellular space] + ATP [cytosol] + H2O [cytosol] → ADP [cytosol] + L-alanyl-L-glutamate [cytosol] + H+ [cytosol] + phosphate [cytosol]. L-alanyl-L-glutamate transport via ABC system, encoded by SAG0100_RS120245 or (SAG0100_RS120235 or SAG0100_RS112495) or SAG0100_RS120240 or SAG0100_RS120225. MetaNetX MNXR27782.
- L-alanylglycine [extracellular space] + ATP [cytosol] + H2O [cytosol] → ADP [cytosol] + L-alanylglycine [cytosol] + H+ [cytosol] + phosphate [cytosol]. L-alanylglycine transport via ABC system, encoded by SAG0100_RS120245 or (SAG0100_RS112495 or SAG0100_RS120235) or SAG0100_RS120240 or SAG0100_RS120225. MetaNetX MNXR66734.
- L-alanyl-L-histidine [extracellular space] + ATP [cytosol] + H2O [cytosol] → ADP [cytosol] + L-alanyl-L-histidine [cytosol] + H+ [cytosol] + phosphate [cytosol]. L-alanyl-L-histidine transport via ABC system, encoded by SAG0100_RS120245 or (SAG0100_RS112495 or SAG0100_RS120235) or SAG0100_RS120240 or SAG0100_RS120225. MetaNetX MNXR66735.
- L-alanyl-L-leucine [extracellular space] + ATP [cytosol] + H2O [cytosol] → ADP [cytosol] + L-alanyl-L-leucine [cytosol] + H+ [cytosol] + phosphate [cytosol]. L-alanyl-L-leucine transport via ABC system, encoded by SAG0100_RS120245 or (SAG0100_RS120235 or SAG0100_RS112495) or SAG0100_RS120240 or SAG0100_RS120225. MetaNetX MNXR66736.
- L-alanyl-L-threonine [extracellular space] + ATP [cytosol] + H2O [cytosol] → ADP [cytosol] + L-alanyl-L-threonine [cytosol] + H+ [cytosol] + phosphate [cytosol]. L-alanyl-L-threonine transport via ABC system, encoded by SAG0100_RS120245 or (SAG0100_RS120235 or SAG0100_RS112495) or SAG0100_RS120240 or SAG0100_RS120225. MetaNetX MNXR79909.
- L-alanine [extracellular space] + H+ [extracellular space] ⇌ L-alanine [cytosol] + H+ [cytosol]. L-Alanine Reversible Transport via Proton Symport, no gene assigned. MetaNetX MNXR95704.
- 4-Hydroxyalprazolam Glucuronide [extracellular space] → 4-Hydroxyalprazolam Glucuronide [cytosol]. transport of D-Glucuronate 4-Hydroxyalprazolam Glucuronide, encoded by 1105231.3.1453_58.peg.
- 4-Hydroxyalprazolam [cytosol] → 4-Hydroxyalprazolam [extracellular space]. beta-glucuronidase reaction product export 4-Hydroxyalprazolam, no gene assigned.
- Alpha-Hydroxyalprazolam Glucuronide [extracellular space] → Alpha-Hydroxyalprazolam Glucuronide [cytosol]. transport of D-Glucuronate Alpha-Hydroxyalprazolam Glucuronide, encoded by 1105231.3.1453_58.peg.
- Alpha-Hydroxyalprazolam [cytosol] → Alpha-Hydroxyalprazolam [extracellular space]. beta-glucuronidase reaction product export Alpha-Hydroxyalprazolam, no gene assigned.
- Desmethylalfentanil Glucuronide (AM14 Glucuronide) [extracellular space] → Desmethylalfentanil Glucuronide (AM14 Glucuronide) [cytosol]. transport of D-Glucuronate Desmethylalfentanil Glucuronide (AM14 Glucuronide), encoded by 1105231.3.1453_58.peg.
- Desmethylalfentanil (AM14) [cytosol] → Desmethylalfentanil (AM14) [extracellular space]. beta-glucuronidase reaction product export Desmethylalfentanil (AM14), no gene assigned.
- AM1c (cyclosporine) [cytosol] → AM1c (cyclosporine) [extracellular space]. beta-glucuronidase reaction product export AM1c (cyclosporine), no gene assigned.
- AM1c-glucuronide (cyclosporine) [extracellular space] → AM1c-glucuronide (cyclosporine) [cytosol]. transport of D-Glucuronate AM1c-glucuronide (cyclosporine), encoded by 1105231.3.1453_58.peg.
- N-(4-Hydroxyphenyl)Propanamide Glucuronide (AM5 Glucuronide) [extracellular space] → N-(4-Hydroxyphenyl)Propanamide Glucuronide (AM5 Glucuronide) [cytosol]. transport of D-Glucuronate N-(4-Hydroxyphenyl)Propanamide Glucuronide (AM5 Glucuronide), encoded by 1105231.3.1453_58.peg.
- N-(4-Hydroxyphenyl)Propanamide (AM5) [cytosol] → N-(4-Hydroxyphenyl)Propanamide (AM5) [extracellular space]. beta-glucuronidase reaction product export N-(4-Hydroxyphenyl)Propanamide (AM5), no gene assigned.
- Desmethylnoralfentanil Glucuronide (AM6 Glucuronide) [extracellular space] → Desmethylnoralfentanil Glucuronide (AM6 Glucuronide) [cytosol]. transport of D-Glucuronate Desmethylnoralfentanil Glucuronide (AM6 Glucuronide), encoded by 1105231.3.1453_58.peg.
- Desmethylnoralfentanil (AM6) [cytosol] → Desmethylnoralfentanil (AM6) [extracellular space]. beta-glucuronidase reaction product export Desmethylnoralfentanil (AM6), no gene assigned.
- Carboxylamiodarone Glucuronide (M19) [extracellular space] → Carboxylamiodarone Glucuronide (M19) [cytosol]. transport of D-Glucuronate Carboxylamiodarone Glucuronide (M19), encoded by 1105231.3.1453_58.peg.
- Carboxylamiodarone (M12) [cytosol] → Carboxylamiodarone (M12) [extracellular space]. beta-glucuronidase reaction product export Carboxylamiodarone (M12), no gene assigned.
- Amiodarone Glucuronide (M16) [extracellular space] → Amiodarone Glucuronide (M16) [cytosol]. transport of D-Glucuronate Amiodarone Glucuronide (M16), encoded by 1105231.3.1453_58.peg.
- Amiodarone [cytosol] → Amiodarone [extracellular space]. beta-glucuronidase reaction product export Amiodarone, no gene assigned.
- Amantadine M6 Glucuronide [extracellular space] → Amantadine M6 Glucuronide [cytosol]. transport of D-Glucuronate Amantadine M6 Glucuronide, encoded by 1105231.3.1453_58.peg.
- Oxidation Product Of M3 M6 [cytosol] → Oxidation Product Of M3 M6 [extracellular space]. beta-glucuronidase reaction product export Oxidation Product Of M3 M6, no gene assigned.
- 4-Aminobenzoylglycine Glucuronide [extracellular space] → 4-Aminobenzoylglycine Glucuronide [cytosol]. transport of D-Glucuronate 4-Aminobenzoylglycine Glucuronide, encoded by 1105231.3.1453_58.peg.
- 4-Aminobenzoylglycine [cytosol] → 4-Aminobenzoylglycine [extracellular space]. beta-glucuronidase reaction product export 4-Aminobenzoylglycine, no gene assigned.
- Arbutin [extracellular space] + Phosphoenolpyruvate [cytosol] → Arbutin 6-phosphate [cytosol] + Pyruvate [cytosol]. arbutin transport via PEP:Pyr PTS, encoded by (SAG0100_RS114650 or SAG0100_RS121010) and (SAG0100_RS121010 or SAG0100_RS114650) and SAG0100_RS114500 and (SAG0100_RS114650 or SAG0100_RS121010) and unknown gene. MetaNetX MNXR27756.
- L-arabinose [extracellular space] + ATP [cytosol] + H2O [cytosol] → ADP [cytosol] + L-arabinose [cytosol] + H+ [cytosol] + phosphate [cytosol]. L-arabinose transport via ABC system (EC 3.6.3.17), encoded by SAG0100_RS116365. MetaNetX MNXR774.
- L-arginine [extracellular space] + ATP [cytosol] + H2O [cytosol] → ADP [cytosol] + L-arginine [cytosol] + H+ [cytosol] + phosphate [cytosol]. L-arginine transport via ABC system (EC 3.6.3.21), encoded by 1105231.3.408_30.peg. MetaNetX MNXR785.
- L-arginine [extracellular space] + Ornithine [cytosol] ⇌ L-arginine [cytosol] + Ornithine [extracellular space]. Y+Lat2 Utilized Transport, encoded by 1105231.3.583.peg or 1105231.3.625.peg. MetaNetX MNXR30738.
- L-arginine [extracellular space] + H+ [extracellular space] → L-arginine [cytosol] + H+ [cytosol]. L arginine transport in via proton symport, no gene assigned. MetaNetX MNXR786.
- Arsenobetaine [extracellular space] + ATP [cytosol] + H2O [cytosol] → ADP [cytosol] + Arsenobetaine [cytosol] + H+ [cytosol] + phosphate [cytosol]. arsenobetaine transport in via ABC system, encoded by SAG0100_RS115990 and SAG0100_RS115995 and SAG0100_RS115990. MetaNetX MNXR79898.
- L-asparagine [extracellular space] + H+ [extracellular space] ⇌ L-asparagine [cytosol] + H+ [cytosol]. L-asparagine reversible transport via proton symport, no gene assigned. MetaNetX MNXR849.
- L-aspartate [extracellular space] + H+ [extracellular space] ⇌ L-aspartate [cytosol] + H+ [cytosol]. L-aspartate reversible transport via proton symport, no gene assigned. MetaNetX MNXR873.
- atorvastatin-acid [cytosol] → atorvastatin-acid [extracellular space]. beta-glucuronidase reaction product export atorvastatin-acid, no gene assigned.
- atorvastatin-acyl-glucuronide / G2 [extracellular space] → atorvastatin-acyl-glucuronide / G2 [cytosol]. transport of D-Glucuronate atorvastatin-acyl-glucuronide / G2, encoded by 1105231.3.1453_58.peg.
- atorvastatin-ether-glucuronide -G1 [extracellular space] → atorvastatin-ether-glucuronide -G1 [cytosol]. transport of D-Glucuronate atorvastatin-ether-glucuronide -G1, encoded by 1105231.3.1453_58.peg.
- atorvastatin-lactone-ether-glucuronide / G3 [extracellular space] → atorvastatin-lactone-ether-glucuronide / G3 [cytosol]. transport of D-Glucuronate atorvastatin-lactone-ether-glucuronide / G3, encoded by 1105231.3.1453_58.peg.
- atorvastatin-lactone [cytosol] → atorvastatin-lactone [extracellular space]. beta-glucuronidase reaction product export atorvastatin-lactone, no gene assigned.
- Bis-(P-Hydroxy-Phenyl)-Pyridyl-2-Methane Glucuronide [extracellular space] → Bis-(P-Hydroxy-Phenyl)-Pyridyl-2-Methane Glucuronide [cytosol]. transport of D-Glucuronate Bis-(P-Hydroxy-Phenyl)-Pyridyl-2-Methane Glucuronide, encoded by 1105231.3.1453_58.peg.
- (Bis-(P-Hydroxyphenyl)-Pyridyl-2-Methane [cytosol] → (Bis-(P-Hydroxyphenyl)-Pyridyl-2-Methane [extracellular space]. beta-glucuronidase reaction product export (Bis-(P-Hydroxyphenyl)-Pyridyl-2-Methane, no gene assigned.
- BILR 355 [cytosol] → BILR 355 [extracellular space]. beta-glucuronidase reaction product export BILR 355, no gene assigned.
- BILR M10 [extracellular space] → BILR M10 [cytosol]. transport of D-Glucuronate BILR M10, encoded by 1105231.3.1453_58.peg.
- BILR M12 [extracellular space] → BILR M12 [cytosol]. transport of D-Glucuronate BILR M12, encoded by 1105231.3.1453_58.peg.
- BILR M14 [cytosol] → BILR M14 [extracellular space]. beta-glucuronidase reaction product export BILR M14, no gene assigned.
- BILR M15 [extracellular space] → BILR M15 [cytosol]. transport of D-Glucuronate BILR M15, encoded by 1105231.3.1453_58.peg.
- BILR M16 [extracellular space] → BILR M16 [cytosol]. transport of D-Glucuronate BILR M16, encoded by 1105231.3.1453_58.peg.
- BILR M7 [cytosol] → BILR M7 [extracellular space]. beta-glucuronidase reaction product export BILR M7, no gene assigned.
- Bosentan Glucuronide [extracellular space] → Bosentan Glucuronide [cytosol]. transport of D-Glucuronate Bosentan Glucuronide, encoded by 1105231.3.1453_58.peg.
- Bosentan [cytosol] → Bosentan [extracellular space]. beta-glucuronidase reaction product export Bosentan, no gene assigned.
- ATP [cytosol] + Biotin [extracellular space] + H2O [cytosol] → ADP [cytosol] + Biotin [cytosol] + H+ [cytosol] + phosphate [cytosol]. Biotin transport via ABC system, encoded by 1105231.3.749_16.peg. MetaNetX MNXR27598.
- Benzoic Acid Glucuronide [extracellular space] → Benzoic Acid Glucuronide [cytosol]. transport of D-Glucuronate Benzoic acid glucuronide, encoded by 1105231.3.1453_58.peg.
- benzoate [cytosol] → benzoate [extracellular space]. beta-glucuronidase reaction product export Benzoate, no gene assigned.
- S-carboxy ibuprofen glucuronide [extracellular space] → S-carboxy ibuprofen glucuronide [cytosol]. Transport of D-Glucuronate (in),S-carboxy ibuprofen glucuronide, encoded by 1105231.3.1453_58.peg.
- S-carboxy ibuprofen [cytosol] → S-carboxy ibuprofen [extracellular space]. beta-glucuronidase reaction product export,S-carboxy ibuprofen, no gene assigned.
- calcium(2+) [extracellular space] + H+ [cytosol] → calcium(2+) [cytosol] + H+ [extracellular space]. Calcium transport via proton antiport, irreversible, no gene assigned. MetaNetX MNXR1036.
- Carbamazepine Glucuronide [extracellular space] → Carbamazepine Glucuronide [cytosol]. transport of D-Glucuronate Carbamazepine Glucuronide, encoded by 1105231.3.1453_58.peg.
- Carbamazepine [cytosol] → Carbamazepine [extracellular space]. beta-glucuronidase reaction product export Carbamazepine, no gene assigned.
- CD6168 Glucuronide [extracellular space] → CD6168 Glucuronide [cytosol]. transport of D-Glucuronate CD6168 Glucuronide, encoded by 1105231.3.1453_58.peg.
- CD6168 [cytosol] → CD6168 [extracellular space]. beta-glucuronidase reaction product export CD6168, no gene assigned.
- cellobiose [extracellular space] + Phosphoenolpyruvate [cytosol] → 6-Phospho-beta-D-glucosyl-(1,4)-D-glucose [cytosol] + Pyruvate [cytosol]. cellobiose transport via PEPPyr PTS, encoded by (SAG0100_RS121230 and SAG0100_RS121240) or SAG0100_RS121235. MetaNetX MNXR66727.
- ATP [cytosol] + L-cysteinylglycine [extracellular space] + H2O [cytosol] → ADP [cytosol] + L-cysteinylglycine [cytosol] + H+ [cytosol] + phosphate [cytosol]. L-cysteinylglycine transport via ABC system, encoded by SAG0100_RS120245 or (SAG0100_RS112495 or SAG0100_RS120235) or SAG0100_RS120240 or SAG0100_RS120225. MetaNetX MNXR1130.
- Chloramphenicol 3-Glucuronide [extracellular space] → Chloramphenicol 3-Glucuronide [cytosol]. transport of D-Glucuronate Chloramphenicol 3-Glucuronide, encoded by 1105231.3.1453_58.peg.
- ATP [cytosol] + Choline [extracellular space] + H2O [cytosol] → ADP [cytosol] + Choline [cytosol] + H+ [cytosol] + phosphate [cytosol]. choline transport via ABC system, encoded by SAG0100_RS122090 and SAG0100_RS122085 and SAG0100_RS122080 and SAG0100_RS122095. MetaNetX MNXR1145.
- ATP [cytosol] + Choline sulfate [extracellular space] + H2O [cytosol] → ADP [cytosol] + Choline sulfate [cytosol] + H+ [cytosol] + phosphate [cytosol]. Choline ABC transport, encoded by SAG0100_RS122085 and SAG0100_RS122090 and SAG0100_RS122095 and SAG0100_RS122080. MetaNetX MNXR1157.
- Carboxycelecoxib Glucuronide [extracellular space] → Carboxycelecoxib Glucuronide [cytosol]. transport of D-Glucuronate Carboxycelecoxib Glucuronide, encoded by 1105231.3.1453_58.peg.
- Carboxycelecoxib [cytosol] → Carboxycelecoxib [extracellular space]. beta-glucuronidase reaction product export Carboxycelecoxib, no gene assigned.
- Celecoxib Glucuronide [extracellular space] → Celecoxib Glucuronide [cytosol]. transport of D-Glucuronate Celecoxib Glucuronide, encoded by 1105231.3.1453_58.peg.
- Celecoxib [cytosol] → Celecoxib [extracellular space]. beta-glucuronidase reaction product export Celecoxib, no gene assigned.
- Clopidogrel Carboxylic Acid [cytosol] → Clopidogrel Carboxylic Acid [extracellular space]. beta-glucuronidase reaction product export Clopidogrel Carboxylic Acid, no gene assigned.
- Clopidogrel Acyl-Beta-D-Glucuronide [extracellular space] → Clopidogrel Acyl-Beta-D-Glucuronide [cytosol]. transport of D-Glucuronate Clopidogrel Acyl-Beta-D-Glucuronide, encoded by 1105231.3.1453_58.peg.
- CO2 [extracellular space] ⇌ CO2 [cytosol]. CO2 Transporter via Diffusion, no gene assigned. MetaNetX MNXR96810.
- Co2+ [cytosol] ⇌ Co2+ [extracellular space]. cobalt transport in/out via permease (no H+), encoded by SAG0100_RS114250 or SAG0100_RS113370 or SAG0100_RS118390. MetaNetX MNXR82021.
- ATP [cytosol] + L-Carnitine [extracellular space] + H2O [cytosol] → ADP [cytosol] + L-Carnitine [cytosol] + H+ [cytosol] + phosphate [cytosol]. L-carnitine transport via ABC system, encoded by SAG0100_RS122080 and SAG0100_RS122095 and SAG0100_RS122085 and SAG0100_RS122090. MetaNetX MNXR93923.
- cerivastatin-M1 [cytosol] → cerivastatin-M1 [extracellular space]. beta-glucuronidase reaction product export cerivastatin-M1, no gene assigned.
- cerivastatin-M23 [cytosol] → cerivastatin-M23 [extracellular space]. beta-glucuronidase reaction product export cerivastatin-M23, no gene assigned.
- ATP [cytosol] + crotonobetaine [extracellular space] + H2O [cytosol] → ADP [cytosol] + crotonobetaine [cytosol] + H+ [cytosol] + phosphate [cytosol]. Crotono-betaine ABC transport, encoded by SAG0100_RS115990 and SAG0100_RS115990 and SAG0100_RS115995. MetaNetX MNXR1315.
- cerivastatin-M1-glucuronide [extracellular space] → cerivastatin-M1-glucuronide [cytosol]. transport of D-Glucuronate cerivastatin-M1-glucuronide, encoded by 1105231.3.1453_58.peg.
- cerivastatin-M23-glucuronide [extracellular space] → cerivastatin-M23-glucuronide [cytosol]. transport of D-Glucuronate cerivastatin-M23-glucuronide, encoded by 1105231.3.1453_58.peg.
- ATP [cytosol] + L-cysteine [extracellular space] + H2O [cytosol] → ADP [cytosol] + L-cysteine [cytosol] + H+ [cytosol] + phosphate [cytosol]. L-cysteine transport via ABC system (EC 3.6.3.21), encoded by 1105231.3.1885_19.peg or 1105231.3.227_20.peg or 1105231.3.228_19.peg. MetaNetX MNXR1366.
- Deaminated Amiodarone Glucuronide (M14) [extracellular space] → Deaminated Amiodarone Glucuronide (M14) [cytosol]. transport of D-Glucuronate Deaminated Amiodarone Glucuronide (M14), encoded by 1105231.3.1453_58.peg.
- Deaminated Amiodarone (M5) [cytosol] → Deaminated Amiodarone (M5) [extracellular space]. beta-glucuronidase reaction product export Deaminated Amiodarone (M5), no gene assigned.
- Diacetyl [cytosol] + H+ [extracellular space] → Diacetyl [extracellular space] + H+ [cytosol]. diacetyl transport out via proton antiport, no gene assigned.
- meso-2,6-Diaminoheptanedioate [extracellular space] + ATP [cytosol] + H2O [cytosol] → meso-2,6-Diaminoheptanedioate [cytosol] + ADP [cytosol] + H+ [cytosol] + phosphate [cytosol]. M-diaminopimelic acid ABC transport, no gene assigned. MetaNetX MNXR1433.
- Diclofenac Acyl Glucuronide [extracellular space] → Diclofenac Acyl Glucuronide [cytosol]. transport of D-Glucuronate Diclofenac Acyl Glucuronide, encoded by 1105231.3.1453_58.peg.
- Diclofenac [cytosol] → Diclofenac [extracellular space]. beta-glucuronidase reaction product export Diclofenac, no gene assigned.
- Di-N-Desethylamiodarone Glucuronide Conjugate (DDEA_Glc) [extracellular space] → Di-N-Desethylamiodarone Glucuronide Conjugate (DDEA_Glc) [cytosol]. transport of D-Glucuronate Di-N-Desethylamiodarone Glucuronide Conjugate (DDEA_Glc), encoded by 1105231.3.1453_58.peg.